One subsystem of 777.26 (emmamglass/PATHGENN), a genome-scale metabolic model of Coxiella burnetii: 3 reactions and 3 genes.
The model file names no subsystems; reactions are grouped by the subsystem or pathway that their identifiers have in BiGG, VMH, KEGG or MetaCyc, so a group may be only a fragment of its pathway.
Gene identifiers with a prefix, such as pstg:E8M01_18255, appear to be sequence matches in KEGG and can belong to other species.

- Vanillin + H2O + NAD ⇌ Vanillate + NADH + 2 H+ in the cytosol. vanillin:NAD oxidoreductase (EC 1.2.1.67), encoded by pstg:E8M01_18255.
- Benzamide + H2O → NH3 + Benzoate in the cytosol. Acylamide aminohydrolase (EC 3.5.1.4), encoded by lagg:B0E33_10030.
- Benzoyl phosphate + H2O → Phosphate + H+ + Benzoate in the cytosol. Benzoyl phosphate phosphohydrolase (EC 3.6.1.7), encoded by cbs:COXBURSA331_A0091.

Genes: pstg:E8M01_18255, lagg:B0E33_10030, cbs:COXBURSA331_A0091

Subsystem: Aminobenzoate degradation